De Novo Triacylglycerol Biosynthesis TG(20:2(11Z,14Z)/22:1(13Z)/20:3(8Z,11Z,14Z)) (PW142860)

Organism: Mus musculus
Category: Metabolic
Propagated by homology from PW035665

Summary
A triglyceride (TG, triacylglycerol, TAG, or triacylglyceride) is an ester derived from glycerol and three fatty acids. Triglycerides are the main constituents of body fat in humans and other animals, as well as vegetable fat. They are also present in the blood to enable the bidirectional transference of adipose fat and blood glucose from the liver, and are a major component of human skin oils. (Wikipedia) De novo biosynthesis of triglycerides is also known as the phosphatidic acid pathway, and it is mainly associated with the liver and adipose tissue. All membrane-localized enzymes are coloured dark green in the image. First, dihydroxyacetone phosphate (or glycerone phosphate) from glycolysis is used by the cytosolic enzyme glycerol-3-phosphate dehydrogenase [NAD(+)] to synthesize sn-glycerol 3-phosphate. Second, the mitochondrial outer membrane enzyme glycerol-3-phosphate acyltransferase esterifies an acyl-group to the sn-1 position of sn-glycerol 3-phosphate to form 1-acyl-sn-glycerol 3-phosphate (lysophosphatidic acid or LPA). The next three steps are localized to the endoplasmic reticulum membrane. The enzyme 1-acyl-sn-glycerol-3-phosphate acyltransferase converts LPA into phosphatidic acid (1,2-diacyl-sn-glycerol 3-phosphate) by esterifying an acyl-group to the sn-2 position of the glycerol backbone. Next, magnesium-dependent phosphatidate phosphatase catalyzes the conversion of phosphatidic acid into diacylglycerol. Last, the enzyme diacylglycerol O-acyltransferase synthesizes triacylglycerol from diacylglycerol and a fatty acyl-CoA.

Reactions among these elements
1. Dihydroxyacetone phosphate + NADH => Glycerol 3-phosphate + NAD; catalyst: Glycerol-3-phosphate dehydrogenase [NAD(+)], cytoplasmic (Gpd1)
2. Eicosadienoyl-CoA + Glycerol 3-phosphate => Coenzyme A + LysoPA(20:2(11Z,14Z)/0:0); catalyst: Glycerol-3-phosphate acyltransferase (Gpam)
3. LysoPA(20:2(11Z,14Z)/0:0) + Erucoyl-CoA => Coenzyme A + PA(20:2(11Z,14Z)/22:1(13Z)); catalyst: 1-Acyl-sn-glycerol-3-phosphate acyltransferase (Agpat2)
4. PA(20:2(11Z,14Z)/22:1(13Z)) + Water => DG(20:2(11Z,14Z)/22:1(13Z)/0:0) + Phosphate; catalyst: Phosphatidate phosphatase (Lpin1)
5. DG(20:2(11Z,14Z)/22:1(13Z)/0:0) + Dihomo-γ-Linolenoyl-CoA => TG(20:2(11Z,14Z)/22:1(13Z)/20:3(8Z,11Z,14Z)) + Coenzyme A; catalyst: Diacylglycerol O-acyltransferase

Proteins
Glycerol-3-phosphate dehydrogenase [NAD(+)], cytoplasmic (Gpd1, P13707); Glycerol-3-phosphate dehydrogenase [NAD(+)], cytoplasmic (Gpd1, Q5DTS5); Glycerol-3-phosphate acyltransferase; 1-acyl-sn-glycerol-3-phosphate acyltransferase

Genes in the diagram
Gpam, Agpat1, Lpin1, Dgat1

Metabolites
Coenzyme A; DG(20:2(11Z,14Z)/22:1(13Z)/0:0); Dihomo-γ-Linolenoyl-CoA; Dihydroxyacetone phosphate; Eicosadienoyl-CoA; Erucoyl-CoA; Glycerol 3-phosphate; Hydrogen Ion; LysoPA(20:2(11Z,14Z)/0:0); NAD; NADH; PA(20:2(11Z,14Z)/22:1(13Z)); Phosphate; TG(20:2(11Z,14Z)/22:1(13Z)/20:3(8Z,11Z,14Z)); Water